EMBL GEMs Lactobacillus antri DSM 16041: Glutamate metabolism
Organism: Lactobacillus antri DSM 16041
3 reactions and 4 genes.
The model file names no subsystems; reactions are grouped by the subsystem or pathway that their identifiers have in BiGG, VMH, KEGG or MetaCyc, so a group may be only a fragment of its pathway.

1. Glutamine synthetase (GLNS), EC 6.3.1.2
   ATP + L-Glutamate + Ammonium -> ADP + L-Glutamine + H+ + Phosphate  (cytosol)
   Genes: WP_007123411.1

2. Glutaminase (GLUN), EC 6.3.5.5
   L-Glutamine + H2O -> L-Glutamate + Ammonium  (cytosol)
   Genes: WP_040458771.1 or WP_040458994.1

3. Glutamate Decarboxylase (GLUDC), EC 4.1.1.15
   L-Glutamate + H+ -> 4-Aminobutanoate + CO2  (cytosol)
   Genes: WP_007124146.1

Genes: WP_007123411.1, WP_007124146.1, WP_040458771.1, WP_040458994.1